A KEGG organism pathway
Organism: Mesorhizobium sp. J8 (Prokaryotes > Bacteria > Alphaproteobacteria > Mesorhizobium)
Derived from the reference map by orthology, which does not show that the pathway is active here.

Reaction sequence 1 (genes listed for only part of it)
(1) Sulfur-carrier protein => Adenylyl-[sulfur-carrier protein]. Reaction R07459. No gene is listed for this step.
(2) Adenylyl-[sulfur-carrier protein] => Thiocarboxy-[sulfur-carrier protein]. Reaction R07461. No gene is listed for this step.
(3) New starting compound: Glycine => Iminoglycine. Glycine + Oxygen <=> Iminoglycine + Hydrogen peroxide (R07463, EC 1.4.3.19). Catalysed by glycine oxidase: thiamine (MJ8_15090), MJ8_40610.
(4) 1-Deoxy-D-xylulose 5-phosphate + Iminoglycine + Thiocarboxy-[sulfur-carrier protein] => 2-[(2R,5Z)-2-Carboxy-4-methylthiazol-5(2H)-ylidene]ethyl phosphate. 1-Deoxy-D-xylulose 5-phosphate + Iminoglycine + Thiocarboxy-[sulfur-carrier protein] <=> 2-[(2R,5Z)-2-Carboxy-4-methylthiazol-5(2H)-ylidene]ethyl phosphate + Sulfur-carrier protein + 2 H2O (R10247, EC 2.8.1.10). Catalysed by thiazole synthase: thiamin (MJ8_15070), MJ8_40590.
(5) 2-[(2R,5Z)-2-Carboxy-4-methylthiazol-5(2H)-ylidene]ethyl phosphate => 2-(2-Carboxy-4-methylthiazol-5-yl)ethyl phosphate. Reaction R09977. No gene is listed for this step.
(6) New starting compound: Aminoimidazole ribotide => 4-Amino-2-methyl-5-(phosphooxymethyl)pyrimidine. Aminoimidazole ribotide + S-Adenosyl-L-methionine <=> 4-Amino-2-methyl-5-(phosphooxymethyl)pyrimidine + 5'-Deoxyadenosine + L-Methionine + Formate + CO (R03472, EC 4.1.99.17). Catalysed by phosphomethylpyrimidine synthase: thiamin (MJ8_15100), MJ8_40620.
(7) 4-Amino-2-methyl-5-(phosphooxymethyl)pyrimidine => 4-Amino-5-hydroxymethyl-2-methylpyrimidine diphosphate. ATP + 4-Amino-2-methyl-5-(phosphooxymethyl)pyrimidine <=> ADP + 4-Amino-5-hydroxymethyl-2-methylpyrimidine diphosphate (R04509, EC 2.7.4.7). Catalysed by hydroxymethylpyrimidine/phosphomethylpyrimidine kinase: MJ8_15050, MJ8_40570.
(8) 4-Amino-5-hydroxymethyl-2-methylpyrimidine diphosphate + 2-(2-Carboxy-4-methylthiazol-5-yl)ethyl phosphate => Thiamin monophosphate. 4-Amino-5-hydroxymethyl-2-methylpyrimidine diphosphate + 2-(2-Carboxy-4-methylthiazol-5-yl)ethyl phosphate <=> Thiamin monophosphate + Diphosphate + CO2 (R10712, EC 2.5.1.3). Catalysed by thiamine-phosphate pyrophosphorylase: MJ8_15060, MJ8_40580, MJ8_59980.
(9) Thiamin monophosphate => Thiamin diphosphate. Reaction R00617. No gene is listed for this step.

Reaction sequence 2 (genes listed for only part of it)
(1) 5-(2-Hydroxyethyl)-4-methylthiazole => 4-Methyl-5-(2-phosphooxyethyl)thiazole. Reaction R04448. No gene is listed for this step.
(2) New starting compound: 4-Amino-5-hydroxymethyl-2-methylpyrimidine => 4-Amino-2-methyl-5-(phosphooxymethyl)pyrimidine. ATP + 4-Amino-5-hydroxymethyl-2-methylpyrimidine <=> ADP + 4-Amino-2-methyl-5-(phosphooxymethyl)pyrimidine (R03471, EC 2.7.1.49). Catalysed by hydroxymethylpyrimidine/phosphomethylpyrimidine kinase: MJ8_15050, MJ8_40570.
(3) 4-Amino-2-methyl-5-(phosphooxymethyl)pyrimidine => 4-Amino-5-hydroxymethyl-2-methylpyrimidine diphosphate. Reaction R04509 (MJ8_15050, MJ8_40570), as in step 7 of reaction sequence 1.
(4) 4-Amino-5-hydroxymethyl-2-methylpyrimidine diphosphate + 4-Methyl-5-(2-phosphooxyethyl)thiazole => Thiamin monophosphate. 4-Amino-5-hydroxymethyl-2-methylpyrimidine diphosphate + 4-Methyl-5-(2-phosphooxyethyl)thiazole <=> Diphosphate + Thiamin monophosphate (R03223, EC 2.5.1.3). Catalysed by thiamine-phosphate pyrophosphorylase: MJ8_15060, MJ8_40580, MJ8_59980.

Further reactions
- Thiamine => Thiamin diphosphate. ATP + Thiamine <=> AMP + Thiamin diphosphate (R00619, EC 2.7.6.2). Catalysed by thiamine pyrophosphokinase: MJ8_59620.
- Thiamin diphosphate => Thiamin triphosphate. Thiamin diphosphate + ADP <=> Thiamin triphosphate + AMP (R11319, EC 2.7.4.3). Catalysed by adenylate kinase: MJ8_32900.
- N-Formyl-4-amino-5-aminomethyl-2-methylpyrimidine => 4-Amino-5-aminomethyl-2-methylpyrimidine. N-Formyl-4-amino-5-aminomethyl-2-methylpyrimidine + H2O <=> 4-Amino-5-aminomethyl-2-methylpyrimidine + Formate (R11313, EC 3.5.1.-). Catalysed by formylaminopyrimidine deformylase: MJ8_12150.
- D-Glyceraldehyde 3-phosphate + Pyruvate => 1-Deoxy-D-xylulose 5-phosphate. Pyruvate + D-Glyceraldehyde 3-phosphate <=> 1-Deoxy-D-xylulose 5-phosphate + CO2 (R05636, EC 2.2.1.7). Catalysed by 1-deoxy-D-xylulose-5-phosphate synthase: MJ8_19420.
- [Enzyme]-cysteine + L-Cysteine => [Enzyme]-S-sulfanylcysteine. [Enzyme]-cysteine + L-Cysteine <=> [Enzyme]-S-sulfanylcysteine + L-Alanine (R07460, EC 2.8.1.7). Catalysed by cysteine desulfurase: nitrogenase (MJ8_13610), MJ8_15830, MJ8_36850.

This pathway is Thiamine metabolism - Mesorhizobium sp. J8.
KEGG pathway mesj00730
Class: Metabolism > Metabolism of cofactors and vitamins
